SRR9222246.asm1 (Gibbons-Lab/2021_microbiome_course_data): Mannan Metabolism
Organism: an organism or community that the file does not name
7 reactions and 1 gene.
The model file names no subsystems; reactions are grouped by the subsystem or pathway that their identifiers have in BiGG, VMH, KEGG or MetaCyc, so a group may be only a fragment of its pathway.

- Galactomannan(n=4 repeat units mannose, alpha-1,4 man) + 3 H2O => D-Galactose + 3 D-Mannose in the cytosol. Hydrolysis of galactomannan, encoded by k141_158_100.
- Galactomannan(n=6 repeat units mannose, alpha-1,4 man) + 5 H2O => 2 D-Galactose + 4 D-Mannose in the cytosol. Hydrolysis of galactomannan, encoded by k141_158_100.
- Glucomannan (n=4 repeat units, glc beta-1,4 man) + 3 H2O => D-Glucose + 3 D-Mannose in the cytosol. Hydrolysis of glucomannan, encoded by k141_158_100.
- Glucomannan (n=6 repeat units, glc beta-1,4 man) + 5 H2O => 2 D-Glucose + 4 D-Mannose in the cytosol. Hydrolysis of glucomannan, encoded by k141_158_100.
- H2O + Mannotetraose => D-Mannose + Mannotriose (beta-1,4) in the cytosol. Mannase, encoded by k141_158_100.
- H2O + Mannotriose (beta-1,4) => D-Mannose + Mannobiose (beta-1,4) in the cytosol. Mannase, encoded by k141_158_100.
- H2O + Mannobiose (beta-1,4) => 2 D-Mannose in the cytosol. Mannase, encoded by k141_158_100.